One subsystem of Generated by homology with MetaCyc database (JunGeng/Microbiota-D3), a genome-scale metabolic model of Oribacterium sinus F0268: 4 reactions and 4 genes.

1. UDP-N-acetylmuramoyl-L-alanyl-D-glutamyl-meso-2,6-diaminopimelyl-D-alanyl-D-alanine:di-trans,poly-cis-undecaprenyl phosphate phospho-N-acetylmuramoyl-pentapeptide-transferase, EC 2.7.8.13
   UDP-N-acetyl-alpha-D-muramoyl-L-alanyl-gamma-D-glutamyl-L-lysyl-D-alanyl-D-alanine + di-trans,octa-cis-undecaprenyl phosphate <=> undecaprenyl-diphospho-N-acetylmuramoyl-L-alanyl-gamma-D-glutamyl-L-lysyl- D-alanyl-D-alanine + UMP  (system)
   Genes: WP_007157919.1

2. UDP-N-acetylglucosamine--N-acetylmuramyl-(pentapeptide) pyrophosphoryl-undecaprenol N-acetylglucosamine transferase, EC 2.4.1.227
   undecaprenyl-diphospho-N-acetylmuramoyl-L-alanyl-gamma-D-glutamyl-L-lysyl- D-alanyl-D-alanine + UDP-N-acetyl-alpha-D-glucosamine => ditrans,octacis-undecaprenyldiphospho-N-acetyl-(N-acetyl-beta-D-glucosaminyl)muramoyl-L-alanyl-gamma-D-glutamyl-L-lysyl-D-alanyl-D-alanine + H+ + UDP  (system)
   Genes: WP_007156453.1

3. peptidoglycan glycosyltransferase, EC 2.4.1.129
   2 ditrans,octacis-undecaprenyldiphospho-N-acetyl-(N-acetylglucosaminyl)muramoyl-L-alanyl-gamma-D-isoglutaminyl-L-lysyl-(glycyl)5-D-alanyl-D-alanine => a peptidoglycan dimer (S. aureus) + H+ + di-trans,octa-cis-undecaprenyl diphosphate  (system)
   Genes: WP_007157707.1

4. peptidoglycan DD transpeptidase, EC 3.4.16.4
   2 a peptidoglycan dimer (S. aureus) => a peptidoglycan with D,D cross-link (S. aureus) + D-alanine  (system)
   Genes: WP_007156200.1 or WP_007157707.1

Subsystem: peptidoglycan biosynthesis II (staphylococci)